Lactobacillus ruminis CAG:367 (Tjmoutinho/Lactobacillus): Fructose and mannose metabolism
Organism: Ligilactobacillus ruminis CAG:367
7 reactions and 7 genes.
The model file names no subsystems; reactions are grouped by the subsystem or pathway that their identifiers have in BiGG, VMH, KEGG or MetaCyc, so a group may be only a fragment of its pathway.

reaction | equation | compartment | EC | gene rule | PMID
rxn02262_c: ATP:6-deoxy-L-galactose 1-phosphotransferase | ATP + L-Fucose <-> ADP + H+ + L-Fucose 1-phosphate | cytosol | 2.7.1.52 | 1263085_._3_._peg_._1990 | -
rxn00627_c: ATP:D-fructose 1-phosphotransferase | ATP + D-Fructose <-> ADP + H+ + D-fructose-1-phosphate | cytosol | 2.7.1.3 | 1263085_._3_._peg_._290 | -
rxn01492_c: ATP:D-fructose-1-phosphate 6-phosphotransferase | ATP + D-fructose-1-phosphate <-> ADP + H+ + D-fructose-1,6-bisphosphate | cytosol | 2.7.1.56 | 1263085_._3_._peg_._1990 or 1263085_._3_._peg_._1439 | -
rxn01870_c: D-Fructose 1-phosphate D-glyceraldehyde-3-phosphate-lyase | D-fructose-1-phosphate <-> Glycerone-phosphate + D-Glyceraldehyde | cytosol | 4.1.2.13 | 1263085_._3_._peg_._425 | -
rxn01621_c: L-Rhamnulose-1-phosphate lactaldehyde-lyase | L-Rhamnulose 1-phosphate <-> Glycerone-phosphate + L-Lactaldehyde | cytosol | 4.1.2.19 | 1263085_._3_._peg_._691 | -
rxn00780_c: ATP:D-glyceraldehyde 3-phosphotransferase | ATP + D-Glyceraldehyde <-> ADP + H+ + Glyceraldehyde3-phosphate | cytosol | 2.7.1.28 | 1263085_._3_._peg_._149 | -
rxn01329_c: D-Mannose 6-phosphate 1,6-phosphomutase | D-mannose-6-phosphate <-> D-Mannose1-phosphate | cytosol | 5.4.2.8 | 1263085_._3_._peg_._1646 | -